One subsystem of AGORA2 Bacillus cereus VD154, a genome-scale metabolic model of Bacillus cereus VD154, version 2.01: 202 reactions and 86 genes (part 1 of 2).

reaction | equation | compartment | EC | gene rule | PMID
14-methyl-hexa-decanoyl-ACP[acyl-carrier-protein] transferase | 14-methyl-hexa-decanoyl-ACP + CoA ⇌ acyl carrier protein + fa12coa,Anteiso-C17:0 CoA Anteisoheptadecanoyl-CoA | cytosol | 2.3.1.180 | WP_000515901.1 or IK5_RS08960 | -
2-methylbutanoyl-CoA[acyl-carrier-protein] transferase | 2-methylbutanoyl-CoA(4-) + acyl carrier protein ⇌ 2-methylbutanoyl-ACP,2-methylbutyryl-ACP + CoA | cytosol | 2.3.1.180 | IK5_RS08960 or WP_000515901.1 | -
12-methyl-tetra-decanoyl-ACP[acyl-carrier-protein] transferase | 12-methyl-tetra-decanoyl-ACP + CoA ⇌ acyl carrier protein + fa4coa,Anteiso-C15:0 CoA Anteisopentadecanoyl-CoA | cytosol | 2.3.1.180 | IK5_RS08960 or WP_000515901.1 | -
2-methylpropionyl-CoA[acyl-carrier-protein] transferase | acyl carrier protein + isobutyryl-CoA(4-) ⇌ 2-methylpropionyl-ACP,isobutyryl-ACP + CoA | cytosol | 2.3.1.180 | IK5_RS08960 or WP_000515901.1 | -
14-methyl-pentadecanoyl-ACP[acyl-carrier-protein] transferase | 14-methyl-pentadecanoyl-ACP + CoA ⇌ acyl carrier protein + fa6coa,Iso-C16:0 CoA Isohexadecanoyl-CoA | cytosol | 2.3.1.180 | WP_000515901.1 or IK5_RS08960 | -
15-methyl-hexa-decanoyl-ACP[acyl-carrier-protein] transferase | 15-methyl-hexa-decanoyl-ACP + CoA ⇌ acyl carrier protein + fa11coa, Iso-C17:0 CoA Isoheptadecanoyl-CoA | cytosol | 2.3.1.180 | IK5_RS08960 or WP_000515901.1 | -
13-methyl-tetra-decanoyl-ACP[acyl-carrier-protein] transferase | 13-methyl-tetra-decanoyl-ACP + CoA ⇌ acyl carrier protein + fa3coa,Iso-C15:0 CoA Isopentadecanoyl-CoA | cytosol | 2.3.1.180 | WP_000515901.1 or IK5_RS08960 | -
12-methyl-tridecanoyl-ACP[acyl-carrier-protein] transferase | 12-methyl-tridecanoyl-ACP + CoA ⇌ acyl carrier protein + fa1coa,Iso-C14:0 CoA Isotetradecanoyl-CoA | cytosol | 2.3.1.180 | WP_000515901.1 or IK5_RS08960 | -
3-methylbutanoyl-CoA[acyl-carrier-protein] transferase | acyl carrier protein + Isovaleryl-CoA ⇌ 3-methylbutanoyl-ACP,isovaleryl-ACP + CoA | cytosol | 2.3.1.180 | IK5_RS08960 or WP_000515901.1 | -
hexadecanoyl-ACP[acyl-carrier-protein] transferase | CoA + Palmitoyl-ACP (n-C16:0ACP) ⇌ acyl carrier protein + Palmitoyl-CoA (n-C16:0CoA) | cytosol | 2.3.1.180 | IK5_RS08960 or WP_000515901.1 | -
stearyl-ACP[acyl-carrier-protein] transferase | CoA + Octadecanoyl-ACP (n-C18:0ACP) ⇌ acyl carrier protein + Stearoyl-CoA (n-C18:0CoA) | cytosol | 2.3.1.180 | WP_000515901.1 or IK5_RS08960 | -
tetradecanoyl-ACP[acyl-carrier-protein] transferase | CoA + Myristoyl-ACP (n-C14:0ACP) ⇌ acyl carrier protein + Tetradecanoyl-CoA (n-C14:0CoA) | cytosol | 2.3.1.180 | IK5_RS08960 or WP_000515901.1 | -
myristoyl-1-acylglycerol-3-phosphate O-acyltransferase | 1-tetradecanoyl-sn-glycerol 3-phosphate + Tetradecanoyl-CoA (n-C14:0CoA) → CoA + 1,2-ditetradecanoyl-sn-glycerol 3-phosphate | cytosol | 2.3.1.51 | WP_000616577.1 or IK5_RS25190 or WP_000277778.1 or IK5_RS00690 | -
CDP-diacylglycerol synthetase (n-C14:0) | CTP + H+ + 1,2-ditetradecanoyl-sn-glycerol 3-phosphate → CDP-1,2-ditetradecanoylglycerol + Diphosphate | cytosol | 2.7.7.41 | IK5_RS08810 or WP_000813588.1 | -
Phosphatidylglycerol synthase (n-C14:0) | CDP-1,2-ditetradecanoylglycerol + Glycerol 3-phosphate → CMP + H+ + Phosphatidylglycerophosphate (ditetradecanoyl, n-C14:0) | cytosol | 2.7.8.5 | IK5_RS08540 or WP_001052969.1 | -
phosphatidylglycerol phosphate phosphatase (n-C14:0) | H2O + Phosphatidylglycerophosphate (ditetradecanoyl, n-C14:0) → Phosphatidylglycerol (ditetradecanoyl, n-C14:0) + phosphate | cytosol | 3.1.3.27 | WP_000665103.1 or (IK5_RS13050 or IK5_RS21855 or IK5_RS01020) | -
myristoyl-cardiolipin synthase | 2 Phosphatidylglycerol (ditetradecanoyl, n-C14:0) ⇌ cardiolipin (tetratetradecanoyl, n-C14:0) + Glycerol | cytosol | 2.7.8.- | WP_000543044.1 or IK5_RS16995 or IK5_RS17000 or IK5_RS28000 or IK5_RS09580 or IK5_RS10740 or WP_000591890.1 or IK5_RS13485 | -
palmitoyl-cardiolipin synthase | 2 Phosphatidylglycerol (dihexadecanoyl, n-C16:0) ⇌ cardiolipin (tetrahexadecanoyl, n-C16:0) + Glycerol | cytosol | 2.7.8.- | IK5_RS09580 or IK5_RS28000 or IK5_RS16995 or IK5_RS17000 or WP_000543044.1 or IK5_RS13485 or IK5_RS10740 or WP_000591890.1 | -
stearoyl-cardiolipin synthase | 2 Phosphatidylglycerol (dioctadecanoyl, n-C18:0) ⇌ cardiolipin (tetraoctadecanoyl, n-C18:0) + Glycerol | cytosol | 2.7.8.- | WP_000543044.1 or IK5_RS16995 or IK5_RS17000 or IK5_RS28000 or IK5_RS09580 or IK5_RS10740 or WP_000591890.1 or IK5_RS13485 | -
anteisopentadecanoyl-cardiolipin synthase | 2 Phosphatidylglycerol (12-methyl-tetradecanoyl, anteiso-C15) ⇌ cardiolipin (12-methyl-tetradecanoyl, anteiso-C15) + Glycerol | cytosol | 2.7.8.- | IK5_RS10740 or WP_000591890.1 or IK5_RS13485 or IK5_RS16995 or IK5_RS17000 or WP_000543044.1 or IK5_RS09580 or IK5_RS28000 | -
anteisoheptadecanoyl-cardiolipin synthase | 2 Phosphatidylglycerol (14-methyl-hexadecanoyl, anteiso-C17) ⇌ cardiolipin (14-methyl-hexadecanoyl, anteiso-C17) + Glycerol | cytosol | 2.7.8.- | WP_000543044.1 or IK5_RS16995 or IK5_RS17000 or IK5_RS28000 or IK5_RS09580 or IK5_RS10740 or WP_000591890.1 or IK5_RS13485 | -
isotetradecanoyl-cardiolipin synthase | 2 Phosphatidylglycerol (12-methyltridecanoyl, iso-C14) ⇌ cardiolipin (12-methyl-tridecanoyl, iso-C14) + Glycerol | cytosol | 2.7.8.- | IK5_RS09580 or IK5_RS28000 or IK5_RS16995 or IK5_RS17000 or WP_000543044.1 or IK5_RS13485 or IK5_RS10740 or WP_000591890.1 | -
isopentadecanoyl-cardiolipin synthase | 2 Phosphatidylglycerol (13-methyltetradecanoyl, iso-C15) ⇌ cardiolipin (13-methyl-tetradecanoyl, iso-C15) + Glycerol | cytosol | 2.7.8.- | WP_000543044.1 or IK5_RS16995 or IK5_RS17000 or IK5_RS28000 or IK5_RS09580 or IK5_RS10740 or WP_000591890.1 or IK5_RS13485 | -
isohexadecanoyl-cardiolipin synthase | 2 Phosphatidylglycerol (14-methylpentadecanoyl, iso-C16) ⇌ cardiolipin (14-methyl-pentadecanoyl, iso-C16) + Glycerol | cytosol | 2.7.8.- | WP_000591890.1 or IK5_RS10740 or IK5_RS13485 or WP_000543044.1 or IK5_RS17000 or IK5_RS16995 or IK5_RS28000 or IK5_RS09580 | -
isoheptadecanoyl-cardiolipin synthase | 2 Phosphatidylglycerol (15-methyl-hexadecanoyl, iso-C17) ⇌ cardiolipin (15-methyl-hexadecanoyl, iso-C17) + Glycerol | cytosol | 2.7.8.- | IK5_RS09580 or IK5_RS28000 or IK5_RS16995 or IK5_RS17000 or WP_000543044.1 or IK5_RS13485 or IK5_RS10740 or WP_000591890.1 | -
Glycerol Kinase | ATP + Glycerol → ADP + Glycerol 3-phosphate + H+ | cytosol | 2.7.1.30 | IK5_RS14310 or WP_000760011.1 | -
glycerol-3-phosphate acyltransferase (C12:0) | Dodecanoyl-ACP (n-C12:0ACP) + Glycerol 3-phosphate → 1-acyl-sn-glycerol 3-phosphate(2-) + acyl carrier protein | cytosol | 2.3.1.15 | (WP_000610870.1 or WP_000258974.1) or (IK5_RS08965 and IK5_RS07645) | -
1-tetradecanoyl-sn-glycerol 3-phosphate O-acyltransferase (n-C12:0) | 1-acyl-sn-glycerol 3-phosphate(2-) + Dodecanoyl-ACP (n-C12:0ACP) → acyl carrier protein + 1,2-didodecanoyl-sn-glycerol 3-phosphate | cytosol | 2.3.1.51 | WP_000277778.1 or IK5_RS00690 or WP_000616577.1 or IK5_RS25190 | -
CDP-diacylglycerol synthetase (n-C12:0) | CTP + H+ + 1,2-didodecanoyl-sn-glycerol 3-phosphate → CDP-1,2-didodecanoylglycerol + Diphosphate | cytosol | 2.7.7.41 | WP_000813588.1 or IK5_RS08810 | -
Phosphatidylglycerol synthase (n-C12:0) | CDP-1,2-didodecanoylglycerol + Glycerol 3-phosphate → CMP + H+ + Phosphatidylglycerophosphate (didodecanoyl, n-C12:0) | cytosol | 2.7.8.5 | WP_001052969.1 or IK5_RS08540 | -
phosphatidylglycerol phosphate phosphatase (n-C14:0) | H2O + Phosphatidylglycerophosphate (didodecanoyl, n-C12:0) → Phosphatidylglycerol (didodecanoyl, n-C12:0) + phosphate | cytosol | 3.1.3.27 | WP_000665103.1 or (IK5_RS13050 or IK5_RS21855 or IK5_RS01020) | -
Phosphatidylserine syntase (n-C12:0) | CDP-1,2-didodecanoylglycerol + L-serine → CMP + H+ + phosphatidylserine (didodecanoyl, n-C12:0) | cytosol | 2.7.8.8 | WP_000285417.1 or IK5_RS12385 or WP_000008334.1 or IK5_RS14875 | -
Phosphatidylserine decarboxylase (n-C12:0) | H+ + phosphatidylserine (didodecanoyl, n-C12:0) → CO2 + phosphatidylethanolamine (didodecanoyl, n-C12:0) | cytosol | 4.1.1.65 | WP_001255003.1 or IK5_RS19720 | -
Lysophospholipase L1 (2-acylglycerophosphotidate, n-C12:0) | 1-acyl-sn-glycerol 3-phosphate(2-) + H2O → laurate + Glycerol 3-phosphate + H+ | cytosol | 3.1.1.5 | IK5_RS21845 or IK5_RS10460 | -
glycerol-3-phosphate acyltransferase (C14:0) | Glycerol 3-phosphate + Myristoyl-ACP (n-C14:0ACP) → 1-tetradecanoyl-sn-glycerol 3-phosphate + acyl carrier protein | cytosol | 2.3.1.15 | (WP_000610870.1 or WP_000258974.1) or (IK5_RS08965 and IK5_RS07645) | -
1-tetradecanoyl-sn-glycerol 3-phosphate O-acyltransferase (n-C14:0) | 1-tetradecanoyl-sn-glycerol 3-phosphate + Myristoyl-ACP (n-C14:0ACP) → acyl carrier protein + 1,2-ditetradecanoyl-sn-glycerol 3-phosphate | cytosol | 2.3.1.51 | WP_000616577.1 or IK5_RS25190 or WP_000277778.1 or IK5_RS00690 | -
Lysophospholipase L1 (2-acylglycerophosphotidate, n-C14:0) | 1-tetradecanoyl-sn-glycerol 3-phosphate + H2O → Glycerol 3-phosphate + H+ + tetradecanoate (n-C14:0) | cytosol | 3.1.1.5 | IK5_RS21845 or IK5_RS10460 | -
glycerol-3-phosphate acyltransferase (C14:1) | Glycerol 3-phosphate + cis-tetradec-7-enoyl-[acyl-carrier protein] (n-C14:1) → 1-tetradec-7-enoyl-sn-glycerol 3-phosphate + acyl carrier protein | cytosol | 2.3.1.15 | (WP_000258974.1 or WP_000610870.1) or (IK5_RS07645 and IK5_RS08965) | -
1-tetradec-7-enoyl-sn-glycerol 3-phosphate O-acyltransferase (n-C14:1) | 1-tetradec-7-enoyl-sn-glycerol 3-phosphate + cis-tetradec-7-enoyl-[acyl-carrier protein] (n-C14:1) → acyl carrier protein + 1,2-ditetradec-7-enoyl-sn-glycerol 3-phosphate | cytosol | 2.3.1.51 | IK5_RS00690 or WP_000277778.1 or IK5_RS25190 or WP_000616577.1 | -
CDP-diacylglycerol synthetase (n-C14:1) | CTP + H+ + 1,2-ditetradec-7-enoyl-sn-glycerol 3-phosphate → CDP-1,2-ditetradec-7-enoylglycerol + Diphosphate | cytosol | 2.7.7.41 | IK5_RS08810 or WP_000813588.1 | -
Phosphatidylglycerol synthase (n-C14:1) | CDP-1,2-ditetradec-7-enoylglycerol + Glycerol 3-phosphate → CMP + H+ + Phosphatidylglycerophosphate (ditetradec-7-enoyl, n-C14:1) | cytosol | 2.7.8.5 | WP_001052969.1 or IK5_RS08540 | -
phosphatidylglycerol phosphate phosphatase (n-C14:1) | H2O + Phosphatidylglycerophosphate (ditetradec-7-enoyl, n-C14:1) → Phosphatidylglycerol (ditetradec-7-enoyl, n-C14:1) + phosphate | cytosol | 3.1.3.27 | WP_000665103.1 or (IK5_RS13050 or IK5_RS21855 or IK5_RS01020) | -
Phosphatidylserine syntase (n-C14:1) | CDP-1,2-ditetradec-7-enoylglycerol + L-serine → CMP + H+ + phosphatidylserine (ditetradec-7-enoyl, n-C14:1) | cytosol | 2.7.8.8 | IK5_RS14875 or WP_000008334.1 or IK5_RS12385 or WP_000285417.1 | -
Phosphatidylserine decarboxylase (n-C14:1) | H+ + phosphatidylserine (ditetradec-7-enoyl, n-C14:1) → CO2 + phosphatidylethanolamine (ditetradec-7-enoyl, n-C14:1) | cytosol | 4.1.1.65 | WP_001255003.1 or IK5_RS19720 | -
Lysophospholipase L1 (2-acylglycerophosphotidate, n-C14:1) | 1-tetradec-7-enoyl-sn-glycerol 3-phosphate + H2O → Glycerol 3-phosphate + H+ + tetradecenoate (n-C14:1) | cytosol | 3.1.1.5 | IK5_RS21845 or IK5_RS10460 | -
glycerol-3-phosphate acyltransferase (C16:0) | Glycerol 3-phosphate + Palmitoyl-ACP (n-C16:0ACP) → 1-hexadecanoyl-sn-glycerol 3-phosphate + acyl carrier protein | cytosol | 2.3.1.15 | (WP_000258974.1 or WP_000610870.1) or (IK5_RS08965 and IK5_RS07645) | -
palmitoyl-1-acylglycerol-3-phosphate O-acyltransferase | 1-hexadecanoyl-sn-glycerol 3-phosphate + Palmitoyl-CoA (n-C16:0CoA) → CoA + 1,2-dihexadecanoyl-sn-glycerol 3-phosphate | cytosol | 2.3.1.51 | WP_000616577.1 or IK5_RS25190 or WP_000277778.1 or IK5_RS00690 | -
CDP-diacylglycerol synthetase (n-C16:0) | CTP + H+ + 1,2-dihexadecanoyl-sn-glycerol 3-phosphate → CDP-1,2-dihexadecanoylglycerol + Diphosphate | cytosol | 2.7.7.41 | WP_000813588.1 or IK5_RS08810 | -
Phosphatidylglycerol synthase (n-C16:0) | CDP-1,2-dihexadecanoylglycerol + Glycerol 3-phosphate → CMP + H+ + Phosphatidylglycerophosphate (dihexadecanoyl, n-C16:0) | cytosol | 2.7.8.5 | WP_001052969.1 or IK5_RS08540 | -
phosphatidylglycerol phosphate phosphatase (n-C16:0) | H2O + Phosphatidylglycerophosphate (dihexadecanoyl, n-C16:0) → Phosphatidylglycerol (dihexadecanoyl, n-C16:0) + phosphate | cytosol | 3.1.3.27 | WP_000665103.1 or (IK5_RS01020 or IK5_RS13050 or IK5_RS21855) | -
Phosphatidylserine syntase (n-C16:0) | CDP-1,2-dihexadecanoylglycerol + L-serine → CMP + H+ + phosphatidylserine (dihexadecanoyl, n-C16:0) | cytosol | 2.7.8.8 | IK5_RS12385 or WP_000008334.1 or IK5_RS14875 or WP_000285417.1 | -
Phosphatidylserine decarboxylase (n-C16:0) | H+ + phosphatidylserine (dihexadecanoyl, n-C16:0) → CO2 + phosphatidylethanolamine (dihexadecanoyl, n-C16:0) | cytosol | 4.1.1.65 | WP_001255003.1 or IK5_RS19720 | -
1-hexadecanoyl-sn-glycerol 3-phosphate O-acyltransferase (n-C16:0) | 1-hexadecanoyl-sn-glycerol 3-phosphate + Palmitoyl-ACP (n-C16:0ACP) → acyl carrier protein + 1,2-dihexadecanoyl-sn-glycerol 3-phosphate | cytosol | 2.3.1.51 | IK5_RS25190 or WP_000616577.1 or WP_000277778.1 or IK5_RS00690 | -
Lysophospholipase L1 (2-acylglycerophosphotidate, n-C16:0) | 1-hexadecanoyl-sn-glycerol 3-phosphate + H2O → Glycerol 3-phosphate + H+ + Hexadecanoate (n-C16:0) | cytosol | 3.1.1.5 | IK5_RS10460 or IK5_RS21845 | -
glycerol-3-phosphate acyltransferase (C16:1) | Glycerol 3-phosphate + cis-hexadec-9-enoyl-[acyl-carrier protein] (n-C16:1) → 1-hexadec-9-enoyl-sn-glycerol 3-phosphate + acyl carrier protein | cytosol | 2.3.1.15 | (WP_000258974.1 or WP_000610870.1) or (IK5_RS07645 and IK5_RS08965) | -
1-hexadec-7-enoyl-sn-glycerol 3-phosphate O-acyltransferase (n-C16:1) | 1-hexadec-9-enoyl-sn-glycerol 3-phosphate + cis-hexadec-9-enoyl-[acyl-carrier protein] (n-C16:1) → acyl carrier protein + 1,2-dihexadec-9-enoyl-sn-glycerol 3-phosphate | cytosol | 2.3.1.51 | WP_000277778.1 or IK5_RS00690 or IK5_RS25190 or WP_000616577.1 | -
CDP-diacylglycerol synthetase (n-C16:1) | CTP + H+ + 1,2-dihexadec-9-enoyl-sn-glycerol 3-phosphate → CDP-1,2-dihexadec-9-enoylglycerol + Diphosphate | cytosol | 2.7.7.41 | IK5_RS08810 or WP_000813588.1 | -
Phosphatidylglycerol synthase (n-C16:1) | CDP-1,2-dihexadec-9-enoylglycerol + Glycerol 3-phosphate → CMP + H+ + Phosphatidylglycerophosphate (dihexadec-9-enoyl, n-C16:1) | cytosol | 2.7.8.5 | WP_001052969.1 or IK5_RS08540 | -
phosphatidylglycerol phosphate phosphatase (n-C16:1) | H2O + Phosphatidylglycerophosphate (dihexadec-9-enoyl, n-C16:1) → Phosphatidylglycerol (dihexadec-9-enoyl, n-C16:1) + phosphate | cytosol | 3.1.3.27 | WP_000665103.1 or (IK5_RS13050 or IK5_RS21855 or IK5_RS01020) | -
Phosphatidylserine syntase (n-C16:1) | CDP-1,2-dihexadec-9-enoylglycerol + L-serine → CMP + H+ + phosphatidylserine (dihexadec-9-enoyl, n-C16:1) | cytosol | 2.7.8.8 | WP_000285417.1 or IK5_RS14875 or WP_000008334.1 or IK5_RS12385 | -
Phosphatidylserine decarboxylase (n-C16:1) | H+ + phosphatidylserine (dihexadec-9-enoyl, n-C16:1) → CO2 + phosphatidylethanolamine (dihexadec-9enoyl, n-C16:1) | cytosol | 4.1.1.65 | IK5_RS19720 or WP_001255003.1 | -
Lysophospholipase L1 (2-acylglycerophosphotidate, n-C16:1) | 1-hexadec-9-enoyl-sn-glycerol 3-phosphate + H2O → Glycerol 3-phosphate + H+ + Hexadecenoate (n-C16:1) | cytosol | 3.1.1.5 | IK5_RS21845 or IK5_RS10460 | -
glycerol-3-phosphate acyltransferase (C18:0) | Glycerol 3-phosphate + Octadecanoyl-ACP (n-C18:0ACP) → 1-octadecanoyl-sn-glycerol 3-phosphate + acyl carrier protein | cytosol | 2.3.1.15 | (WP_000258974.1 or WP_000610870.1) or (IK5_RS08965 and IK5_RS07645) | -
stearoyl-1-acylglycerol-3-phosphate O-acyltransferase | 1-octadecanoyl-sn-glycerol 3-phosphate + Stearoyl-CoA (n-C18:0CoA) → CoA + 1,2-dioctadecanoyl-sn-glycerol 3-phosphate | cytosol | 2.3.1.51 | WP_000277778.1 or IK5_RS00690 or IK5_RS25190 or WP_000616577.1 | -
CDP-diacylglycerol synthetase (n-C18:0) | CTP + H+ + 1,2-dioctadecanoyl-sn-glycerol 3-phosphate → CDP-1,2-dioctadecanoylglycerol + Diphosphate | cytosol | 2.7.7.41 | WP_000813588.1 or IK5_RS08810 | -
Phosphatidylglycerol synthase (n-C18:0) | CDP-1,2-dioctadecanoylglycerol + Glycerol 3-phosphate → CMP + H+ + Phosphatidylglycerophosphate (dioctadecanoyl, n-C18:0) | cytosol | 2.7.8.5 | IK5_RS08540 or WP_001052969.1 | -
phosphatidylglycerol phosphate phosphatase (n-C18:0) | H2O + Phosphatidylglycerophosphate (dioctadecanoyl, n-C18:0) → Phosphatidylglycerol (dioctadecanoyl, n-C18:0) + phosphate | cytosol | 3.1.3.27 | WP_000665103.1 or (IK5_RS01020 or IK5_RS13050 or IK5_RS21855) | -
Phosphatidylserine syntase (n-C18:0) | CDP-1,2-dioctadecanoylglycerol + L-serine → CMP + H+ + phosphatidylserine (dioctadecanoyl, n-C18:0) | cytosol | 2.7.8.8 | WP_000285417.1 or IK5_RS14875 or IK5_RS12385 or WP_000008334.1 | -
Phosphatidylserine decarboxylase (n-C18:0) | H+ + phosphatidylserine (dioctadecanoyl, n-C18:0) → CO2 + phosphatidylethanolamine (dioctadecanoyl, n-C18:0) | cytosol | 4.1.1.65 | IK5_RS19720 or WP_001255003.1 | -
Phosphatidate phosphatase (n-C18:0) | H2O + 1,2-dioctadecanoyl-sn-glycerol 3-phosphate → 1,2-Diacyl-sn-glycerol (dioctadecanoyl, n-C18:0) + phosphate | cytosol | 3.1.3.4 | - | -
diacylglycerol kinase (n-C18:0) | 1,2-Diacyl-sn-glycerol (dioctadecanoyl, n-C18:0) + ATP → ADP + H+ + 1,2-dioctadecanoyl-sn-glycerol 3-phosphate | cytosol | 2.7.1.107 | IK5_RS19530 or WP_000085781.1 or WP_000715464.1 or WP_000977679.1 | -
1-octadecanoyl-sn-glycerol 3-phosphate O-acyltransferase (n-C18:0) | 1-octadecanoyl-sn-glycerol 3-phosphate + Octadecanoyl-ACP (n-C18:0ACP) → acyl carrier protein + 1,2-dioctadecanoyl-sn-glycerol 3-phosphate | cytosol | 2.3.1.51 | WP_000616577.1 or IK5_RS25190 or WP_000277778.1 or IK5_RS00690 | -
Lysophospholipase L1 (2-acylglycerophosphotidate, n-C18:0) | 1-octadecanoyl-sn-glycerol 3-phosphate + H2O → Glycerol 3-phosphate + H+ + octadecanoate (n-C18:0) | cytosol | 3.1.1.5 | IK5_RS21845 or IK5_RS10460 | -
glycerol-3-phosphate acyltransferase (C18:1) | Glycerol 3-phosphate + cis-octadec-11-enoyl-[acyl-carrier protein] (n-C18:1) → 1-octadec-11-enoyl-sn-glycerol 3-phosphate + acyl carrier protein | cytosol | 2.3.1.15 | (WP_000258974.1 or WP_000610870.1) or (IK5_RS07645 and IK5_RS08965) | -
1-octadec-7-enoyl-sn-glycerol 3-phosphate O-acyltransferase (n-C18:1) | 1-octadec-11-enoyl-sn-glycerol 3-phosphate + cis-octadec-11-enoyl-[acyl-carrier protein] (n-C18:1) → acyl carrier protein + 1,2-dioctadec-11-enoyl-sn-glycerol 3-phosphate | cytosol | 2.3.1.51 | WP_000616577.1 or IK5_RS25190 or WP_000277778.1 or IK5_RS00690 | -
CDP-diacylglycerol synthetase (n-C18:1) | CTP + H+ + 1,2-dioctadec-11-enoyl-sn-glycerol 3-phosphate → CDP-1,2-dioctadec-11-enoylglycerol + Diphosphate | cytosol | 2.7.7.41 | WP_000813588.1 or IK5_RS08810 | -
Phosphatidylglycerol synthase (n-C18:1) | CDP-1,2-dioctadec-11-enoylglycerol + Glycerol 3-phosphate → CMP + H+ + Phosphatidylglycerophosphate (dioctadec-11-enoyl, n-C18:1) | cytosol | 2.7.8.5 | WP_001052969.1 or IK5_RS08540 | -
phosphatidylglycerol phosphate phosphatase (n-C18:1) | H2O + Phosphatidylglycerophosphate (dioctadec-11-enoyl, n-C18:1) → Phosphatidylglycerol (dioctadec-11-enoyl, n-C18:1) + phosphate | cytosol | 3.1.3.27 | WP_000665103.1 or (IK5_RS01020 or IK5_RS21855 or IK5_RS13050) | -
Phosphatidylserine syntase (n-C18:1) | CDP-1,2-dioctadec-11-enoylglycerol + L-serine → CMP + H+ + phosphatidylserine (dioctadec-11-enoyl, n-C18:1) | cytosol | 2.7.8.8 | IK5_RS14875 or IK5_RS12385 or WP_000008334.1 or WP_000285417.1 | -
Phosphatidylserine decarboxylase (n-C18:1) | H+ + phosphatidylserine (dioctadec-11-enoyl, n-C18:1) → CO2 + phosphatidylethanolamine (dioctadec-11-enoyl, n-C18:1) | cytosol | 4.1.1.65 | IK5_RS19720 or WP_001255003.1 | -
Lysophospholipase L1 (2-acylglycerophosphotidate, n-C18:1) | 1-octadec-11-enoyl-sn-glycerol 3-phosphate + H2O → Glycerol 3-phosphate + H+ + octadecenoate (n-C18:1) | cytosol | 3.1.1.5 | IK5_RS10460 or IK5_RS21845 | -
anteisopentadecanoyl-glycerol-3-phosphate O-acyltransferase | fa4coa,Anteiso-C15:0 CoA Anteisopentadecanoyl-CoA + Glycerol 3-phosphate + H+ → 1-anteisopentadecanoyl-sn-glycerol 3-phosphate (12-methyl-tetradecanoyl, anteiso-C15) + CoA | cytosol | 2.3.1.15 | (WP_000258974.1 or WP_000610870.1) or (IK5_RS07645 and IK5_RS08965) | -
anteisopentadecanoyl-1-acylglycerol-3-phosphate O-acyltransferase | 1-anteisopentadecanoyl-sn-glycerol 3-phosphate (12-methyl-tetradecanoyl, anteiso-C15) + fa4coa,Anteiso-C15:0 CoA Anteisopentadecanoyl-CoA → CoA + H+ + 1,2-dianteisopentadecanoyl-sn-glycerol 3-phosphate (12-methyl-tetradecanoyl, anteiso-C15) | cytosol | 2.3.1.51 | WP_000277778.1 or IK5_RS00690 or WP_000616577.1 or IK5_RS25190 | -
anteisopentadecanoyl-phosphatidate cytidylyltransferase | CTP + H+ + 1,2-dianteisopentadecanoyl-sn-glycerol 3-phosphate (12-methyl-tetradecanoyl, anteiso-C15) → CDP-1,2-dianteisopentadecanoylglycerol (12-methyl-tetradecanoyl, anteiso-C15) + Diphosphate | cytosol | 2.7.7.41 | WP_000813588.1 or IK5_RS08810 | -
anteisopentadecanoyl-CDPdiacylglycerolsn-glycerol-3-phosphate 3-phosphatidyltransferase | CDP-1,2-dianteisopentadecanoylglycerol (12-methyl-tetradecanoyl, anteiso-C15) + Glycerol 3-phosphate → CMP + H+ + Phosphatidylglycerophosphate (12-methyl-tetradecanoyl, anteiso-C15) | cytosol | 2.7.8.5 | IK5_RS08540 or WP_001052969.1 | -
anteisopentadecanoyl-Phosphatidylglycerophosphate phosphohydrolase | H2O + Phosphatidylglycerophosphate (12-methyl-tetradecanoyl, anteiso-C15) → Phosphatidylglycerol (12-methyl-tetradecanoyl, anteiso-C15) + phosphate | cytosol | 3.1.3.27 | WP_000665103.1 or (IK5_RS01020 or IK5_RS13050 or IK5_RS21855) | -
anteisopentadecanoyl-CDPdiacylglycerol-serine O-phosphatidyltransferase | CDP-1,2-dianteisopentadecanoylglycerol (12-methyl-tetradecanoyl, anteiso-C15) + L-serine → CMP + H+ + Phosphatidylserine (12-methyl-tetradecanoyl, anteiso-C15) | cytosol | 2.7.8.8 | WP_000285417.1 or WP_000008334.1 or IK5_RS12385 or IK5_RS14875 | -
anteisopentadecanoyl-phosphatidylserine decarboxylase | H+ + Phosphatidylserine (12-methyl-tetradecanoyl, anteiso-C15) → CO2 + Phosphatidylethanolamine (12-methyl-tetradecanoyl, anteiso-C15) | cytosol | 4.1.1.65 | IK5_RS19720 or WP_001255003.1 | -
anteisoheptadecanoyl-glycerol-3-phosphate O-acyltransferase | fa12coa,Anteiso-C17:0 CoA Anteisoheptadecanoyl-CoA + Glycerol 3-phosphate → 1-anteisoheptadecanoyl-sn-glycerol 3-phosphate (14-methyl-hexadecanoyl, anteiso-C17) + CoA | cytosol | 2.3.1.15 | (WP_000258974.1 or WP_000610870.1) or (IK5_RS07645 and IK5_RS08965) | -
anteisoheptadecanoyl-1-acylglycerol-3-phosphate O-acyltransferase | 1-anteisoheptadecanoyl-sn-glycerol 3-phosphate (14-methyl-hexadecanoyl, anteiso-C17) + fa12coa,Anteiso-C17:0 CoA Anteisoheptadecanoyl-CoA → CoA + 1,2-dianteisoheptadecanoyl-sn-glycerol 3-phosphate (14-methyl-hexadecanoyl, anteiso-C17) | cytosol | 2.3.1.51 | WP_000616577.1 or IK5_RS25190 or WP_000277778.1 or IK5_RS00690 | -
anteisoheptadecanoyl-phosphatidate cytidylyltransferase | CTP + H+ + 1,2-dianteisoheptadecanoyl-sn-glycerol 3-phosphate (14-methyl-hexadecanoyl, anteiso-C17) → CDP-1,2-dianteisoheptadecanoylglycerol (14-methyl-hexadecanoyl, anteiso-C17) + Diphosphate | cytosol | 2.7.7.41 | IK5_RS08810 or WP_000813588.1 | -
anteisoheptadecanoyl-CDPdiacylglycerolsn-glycerol-3-phosphate 3-phosphatidyltransferase | CDP-1,2-dianteisoheptadecanoylglycerol (14-methyl-hexadecanoyl, anteiso-C17) + Glycerol 3-phosphate → CMP + H+ + Phosphatidylglycerophosphate (14-methyl-hexadecanoyl, anteiso-C17) | cytosol | 2.7.8.5 | WP_001052969.1 or IK5_RS08540 | -
anteisoheptadecanoyl-Phosphatidylglycerophosphate phosphohydrolase | H2O + Phosphatidylglycerophosphate (14-methyl-hexadecanoyl, anteiso-C17) → Phosphatidylglycerol (14-methyl-hexadecanoyl, anteiso-C17) + phosphate | cytosol | 3.1.3.27 | WP_000665103.1 or (IK5_RS01020 or IK5_RS21855 or IK5_RS13050) | -
anteisoheptadecanoyl-CDPdiacylglycerol-serine O-phosphatidyltransferase | CDP-1,2-dianteisoheptadecanoylglycerol (14-methyl-hexadecanoyl, anteiso-C17) + L-serine → CMP + H+ + Phosphatidylserine (14-methyl-hexadecanoyl, anteiso-C17) | cytosol | 2.7.8.8 | WP_000008334.1 or IK5_RS12385 or IK5_RS14875 or WP_000285417.1 | -
anteisoheptadecanoyl-phosphatidylserine decarboxylase | H+ + Phosphatidylserine (14-methyl-hexadecanoyl, anteiso-C17) → CO2 + Phosphatidylethanolamine (14-methyl-hexadecanoyl, anteiso-C17) | cytosol | 4.1.1.65 | WP_001255003.1 or IK5_RS19720 | -
anteisoheptadecanoyl-phosphatidic acid phosphatase | H2O + 1,2-dianteisoheptadecanoyl-sn-glycerol 3-phosphate (14-methyl-hexadecanoyl, anteiso-C17) → 1,2-Dianteisoheptadecanoyl-sn-glycerol + phosphate | cytosol | 3.1.3.4 | - | -
anteisoheptadecanoyl-UDP-glucosyltransferase (monoglucosyl) | 1,2-Dianteisoheptadecanoyl-sn-glycerol + UDPglucose ⇌ H+ + Monoglucosyl-1,2 dianteisoheptadecanoylglycerol + UDP | cytosol | - | IK5_RS26735 | -
anteisoheptadecanoyl-UDP-glucosyltransferase (diglucosyl) | Monoglucosyl-1,2 dianteisoheptadecanoylglycerol + UDPglucose ⇌ Diglucosyl-1,2 dianteisoheptadecanoylglycerol + H+ + UDP | cytosol | - | IK5_RS26735 | -
anteisoheptadecanoyl-Diacylglycerol kinase | 1,2-Dianteisoheptadecanoyl-sn-glycerol + ATP → ADP + H+ + 1,2-dianteisoheptadecanoyl-sn-glycerol 3-phosphate (14-methyl-hexadecanoyl, anteiso-C17) | cytosol | 2.7.1.107 | WP_000085781.1 or WP_000977679.1 or WP_000715464.1 or IK5_RS19530 | -

Subsystem: Glycerophospholipid metabolism